Ubiquinone Biosynthesis in Nitrobacter winogradskyi
Subsystem of Nitrobacter_winogradskyi_Nb-255_SEED_model (yw595/SEED), a genome-scale metabolic model of Nitrobacter winogradskyi. It holds 6 reactions and 6 genes.

1. rxn03394, EC 1.14.13.-
   NADPH + O2 + H+ + 2-Octaprenylphenol => H2O + NADP + 2-Octaprenyl-6-hydroxyphenol  (cytosol)
   Genes: peg.39

2. 2-octaprenyl-6-hydroxyphenol methylase (rxn03395), EC 2.1.1.64
   S-Adenosyl-L-methionine + 2-Octaprenyl-6-hydroxyphenol <=> S-Adenosyl-homocysteine + H+ + 2-Octaprenyl-6-methoxyphenol  (cytosol)
   Genes: peg.850

3. 2-octaprenyl-6-methoxyphenol hydroxylase (rxn12224)
   O2 + 2-Octaprenyl-6-methoxyphenol => H2O + 2-Octaprenyl-6-methoxy-1,4-benzoquinone  (cytosol)
   Genes: (peg.1700) or (peg.93)

4. rxn03397, EC 2.1.1.-
   S-Adenosyl-L-methionine + 2-Octaprenyl-6-methoxy-1,4-benzoquinone => S-Adenosyl-homocysteine + H+ + 2-Octaprenyl-3-methyl-6-methoxy-1,4-benzoquinone  (cytosol)
   Genes: peg.38

5. 2-Octaprenyl-3-methyl-6-methoxy-1,4-benzoquinone ,NADPH2:oxygen (rxn04139), EC 1.14.13.-
   NADPH + O2 + 2-Octaprenyl-3-methyl-6-methoxy-1,4-benzoquinone => H2O + NADP + 2-Octaprenyl-3-methyl-5-hydroxy-6-methoxy-1,4-benzoquinone  (cytosol)
   Genes: peg.1700

6. Hydroxybenzoate octaprenyltransferase (rxn03893), EC 2.5.1.-
   4-Hydroxybenzoate + Farnesylfarnesylgeraniol => PPi + 3-Octaprenyl-4-hydroxybenzoate  (cytosol)
   Genes: peg.2464